One subsystem of EMBL GEMs Allisonella histaminiformans DSM 15230, a genome-scale metabolic model of Allisonella histaminiformans DSM 15230: 29 reactions and 15 genes.
The model file names no subsystems; reactions are grouped by the subsystem or pathway that their identifiers have in BiGG, VMH, KEGG or MetaCyc, so a group may be only a fragment of its pathway.

1. 2hh24dd hydratase
   H2O + 2-Hydroxyhepta-2-4-dienedioate => 2,4-Dihydroxyhept-2-enedioate  (cytosol)
   Genes: WP_091365115.1

2. 2,4-dihydroxyhept-2-ene-1,7-dioic acid aldolase, EC 4.1.2.52
   2,4-Dihydroxyhept-2-enedioate => Pyruvate + Succinic semialdehyde  (cytosol)

3. Arabinose-5-phosphate isomerase, EC 5.3.1.13
   D-Ribulose 5-phosphate <=> D-Arabinose 5-phosphate  (cytosol)
   Genes: WP_091364166.1

4. Acetate-CoA ligase (ADP-forming), EC 6.2.1.13
   ATP + CoA + Propionate (n-C3:0) => ADP + Phosphate + Propanoyl-CoA  (cytosol)

5. Alcohol dehydrogenase (butanol), EC 1.1.1, 1.1.1.-
   NAD+ + Butanol <=> Butanal + H+ + NADH  (cytosol)

6. N-acetyl-D-mannosamine kinase, EC 2.7.1.60
   N-Acetyl-D-mannosamine + ATP => N-Acetyl-D-mannosamine 6-phosphate + ADP + H+  (cytosol)

7. N-acetylmannosamine 6-phosphate epimerase, EC 5.1.3.9
   N-Acetyl-D-mannosamine 6-phosphate <=> N-Acetyl-D-glucosamine 6-phosphate  (cytosol)

8. N-acetylglucosamine-6-phosphate deacetylase, EC 3.5.1.25
   N-Acetyl-D-glucosamine 6-phosphate + H2O => Acetate + D-Glucosamine 6-phosphate  (cytosol)

9. L-fucose isomerase, EC 5.3.1.3
   D Arabinose <=> D-Ribulose  (cytosol)
   Genes: WP_091364986.1

10. 3,5-cyclic-nucleotide phosphodiesterase
   H2O + Cyclic diguanosine monophosphate => H+ + 5-Phosphoguanylyl(3->5)guanosine  (cytosol)
   Genes: WP_091363083.1

11. Deoxyribokinase, EC 2.7.1.15
   ATP + Deoxyribose => 2-Deoxy-D-ribose 5-phosphate + ADP + H+  (cytosol)
   Genes: WP_091365000.1

12. Deoxyribose-phosphate aldolase, EC 4.1.2.4
   2-Deoxy-D-ribose 5-phosphate => Acetaldehyde + Glyceraldehyde 3-phosphate  (cytosol)

13. Tagatose-bisphosphate aldolase, EC 4.1.2.40
   D-Tagatose 1,6-biphosphate <=> Dihydroxyacetone phosphate + Glyceraldehyde 3-phosphate  (cytosol)

14. Glycerol-3-phosphate dehydrogenase (NADP), EC 1.1.1.94
   Glycerol 3-phosphate + NADP+ <=> Dihydroxyacetone phosphate + H+ + NADPH  (cytosol)
   Genes: WP_091363898.1

15. D(-)-tartrate dehydratase, EC 4.2.1.81
   D-tartrate => H2O + Oxaloacetate  (cytosol)
   Genes: WP_091365048.1

16. Galactokinase, EC 2.7.1.6
   ATP + D-Galactose <=> ADP + Alpha-D-Galactose 1-phosphate + H+  (cytosol)

17. UDPglucose--hexose-1-phosphate uridylyltransferase, EC 2.7.7.12
   Alpha-D-Galactose 1-phosphate + UDPglucose <=> D-Glucose 1-phosphate + UDPgalactose  (cytosol)
   Genes: WP_091365433.1

18. Phosphoglucomutase, EC 5.4.2.5
   D-Glucose 1-phosphate <=> D-Glucose 6-phosphate  (cytosol)
   Genes: WP_091363034.1 or WP_091363723.1

19. UDPglucose 4-epimerase, EC 5.1.3.2
   UDPglucose <=> UDPgalactose  (cytosol)
   Genes: WP_091363473.1 or WP_091363681.1

20. Galactitol-1-phosphate dehydrogenase, EC 1.1.1.251, 1.1.1.
   Galactitol 1-phosphate + NAD+ <=> H+ + NADH + D-Tagatose 6-phosphate  (cytosol)

21. Phosphofructokinase, EC 2.7.1.56
   ATP + D-Tagatose 6-phosphate => ADP + H+ + D-Tagatose 1,6-biphosphate  (cytosol)
   Genes: WP_091364572.1

22. Glycerol kinase, EC 2.7.1.30
   ATP + Glycerol => ADP + Glycerol 3-phosphate + H+  (cytosol)

23. Phosphomannomutase, EC 5.4.2.8
   D-Mannose 1-phosphate <=> D-Mannose 6-phosphate  (cytosol)
   Genes: WP_091363723.1

24. Mannose-6-phosphate isomerase, EC 5.3.1.8
   D-Mannose 6-phosphate <=> D-Fructose 6-phosphate  (cytosol)

25. D-fructose 6-phosphate phosphatase
   D-Fructose 6-phosphate + H2O => D-Fructose + Phosphate  (cytosol)
   Genes: WP_091363239.1

26. Hexokinase (D-fructose:ATP), EC 2.7.1.4
   ATP + D-Fructose => ADP + D-Fructose 6-phosphate + H+  (cytosol)
   Genes: WP_091364975.1

27. Phosphopentomutase, EC 5.4.2, 5.4.2.2, 5.4.2.7
   Alpha-D-Ribose 1-phosphate <=> Alpha-D-Ribose 5-phosphate  (cytosol)
   Genes: WP_091363723.1

28. Ribose 5-phosphate phosphatase
   H2O + Alpha-D-Ribose 5-phosphate => Phosphate + D-Ribose  (cytosol)
   Genes: WP_091363239.1

29. Ribokinase, EC 2.7.1.15
   ATP + D-Ribose => ADP + H+ + Alpha-D-Ribose 5-phosphate  (cytosol)
   Genes: WP_091365000.1

Genes: WP_091365115.1, WP_091364166.1, WP_091364986.1, WP_091363083.1, WP_091365000.1, WP_091365048.1, WP_091363239.1, WP_091363898.1, WP_091364975.1, WP_091364572.1, WP_091363034.1, WP_091363723.1, WP_091363473.1, WP_091363681.1, WP_091365433.1

Subsystem: Alternate Carbon Metabolism